One subsystem of KBase model GCF_000021865.1, a genome-scale metabolic model of Rhodobacter capsulatus SB 1003: 3 reactions and 1 gene.
The model file names no subsystems; reactions are grouped by the subsystem or pathway that their identifiers have in BiGG, VMH, KEGG or MetaCyc, so a group may be only a fragment of its pathway.

1. salicylate,NADH:oxygen oxidoreductase (1-hydroxylating,decarboxylating), EC 1.14.13.1
   NADH + O2 + 2 H+ + 3-Methylsalicylate -> H2O + NAD + CO2 + 3-Methylcatechol  (cytosol)
   Genes: RCAP_RS12010

2. salicylate,NADH:oxygen oxidoreductase (1-hydroxylating,decarboxylating), EC 1.14.13.1
   NADH + O2 + 2 H+ + m-Cresotic acid -> H2O + NAD + CO2 + 4-Methylcatechol  (cytosol)
   Genes: RCAP_RS12010

3. salicylate,NADH:oxygen oxidoreductase (1-hydroxylating,decarboxylating), EC 1.14.13.1
   NADH + O2 + 2 H+ + 4-Hydroxymethylsalicylate -> H2O + NAD + CO2 + 4-Hydroxymethylcatechol  (cytosol)
   Genes: RCAP_RS12010

Subsystem: Naphthalene degradation